MGYG000318321.gff (ParkinsonLab/ChickenGIT_modeling): L-lysine biosynthesis I
Organism: an organism or community that the file does not name
8 reactions and 7 genes.

reaction | equation | compartment | EC | gene rule | PMID
rxn00337_c0: ATP:L-aspartate 4-phosphotransferase | ATP + L-Aspartate <=> ADP + 4-Phospho-L-aspartate | cytosol | 2.7.2.4 | MGYG000318321_4_80729_82030 | -
rxn01643_c0: L-Aspartate-4-semialdehyde:NADP+ oxidoreductase (phosphorylating) | Phosphate + NADP + L-Aspartate4-semialdehyde <=> H+ + NADPH + 4-Phospho-L-aspartate | cytosol | 1.2.1.11 | MGYG000318321_14_39044_40072 | -
rxn01644_c0: L-Aspartate-4-semialdehyde hydro-lyase (adding pyruvate and cyclizing) | Pyruvate + L-Aspartate4-semialdehyde => H+ + H2O + (2S,4S)-4-Hydroxy-2,3,4,5-tetrahydrodipicolinate | cytosol | 4.3.3.7, 4.2.1.52 | MGYG000318321_14_40113_40994 | -
rxn02928_c0: 2,3,4,5-Tetrahydrodipicolinate:NAD+ oxidoreductase | H+ + NADH + (2S,4S)-4-Hydroxy-2,3,4,5-tetrahydrodipicolinate => H2O + NAD + tetrahydrodipicolinate | cytosol | 1.17.1.8, 1.3.1.26 | MGYG000318321_14_41002_41751 | -
rxn02929_c0: 2,3,4,5-Tetrahydrodipicolinate:NADP+ oxidoreductase | H+ + NADPH + (2S,4S)-4-Hydroxy-2,3,4,5-tetrahydrodipicolinate => H2O + NADP + tetrahydrodipicolinate | cytosol | 1.17.1.8, 1.3.1.26 | MGYG000318321_14_41002_41751 | -
rxn01974_c0: LL-2,6-Diaminoheptanedioate 2-epimerase | LL-2,6-Diaminopimelate <=> meso-2,6-Diaminopimelate | cytosol | 5.1.1.7 | MGYG000318321_9_47271_46447 | -
rxn00313_c0: meso-2,6-diaminoheptanedioate carboxy-lyase (L-lysine-forming) | H+ + meso-2,6-Diaminopimelate => CO2 + L-Lysine | cytosol | 4.1.1.20 | MGYG000318321_15_37363_38661 | -
rxn03087_c0: N-Succinyl-L-2,6-diaminoheptanedioate:2-oxoglutarate amino-transferase | 2-Oxoglutarate + N-Succinyl-L-2,6-diaminopimelate <=> L-Glutamate + N-Succinyl-L-2-amino-6-oxopimelate | cytosol | 2.6.1.17 | MGYG000318321_16_11557_12678 | -